A KEGG organism pathway
Organism: Leptospira borgpetersenii JB197 (Prokaryotes > Bacteria > Spirochaetota > Leptospira) (part 1 of 6)
Genes are placed on KEGG's reference pathway by orthology. The organism may not use every step.

## Reaction sequence 1
1. 5-Phospho-alpha-D-ribose 1-diphosphate + L-Glutamine <=> 5-Phosphoribosylamine. 5-Phosphoribosylamine + Diphosphate + L-Glutamate <=> L-Glutamine + 5-Phospho-alpha-D-ribose 1-diphosphate + H2O (R01072, EC 2.4.2.14). Catalysed by amidophosphoribosyltransferase: purF (LBJ_0194).
2. 5-Phosphoribosylamine <=> 5'-Phosphoribosylglycinamide. ATP + 5-Phosphoribosylamine + Glycine <=> ADP + Orthophosphate + 5'-Phosphoribosylglycinamide (R04144, EC 6.3.4.13). Catalysed by phosphoribosylamine---glycine ligase: purD (LBJ_0530).
3. 5'-Phosphoribosylglycinamide <=> 5'-Phosphoribosyl-N-formylglycinamide. 10-Formyltetrahydrofolate + 5'-Phosphoribosylglycinamide <=> Tetrahydrofolate + 5'-Phosphoribosyl-N-formylglycinamide (R04325, EC 2.1.2.2). Catalysed by phosphoribosylglycinamide formyltransferase 1: purN (LBJ_1330). Alternatively: Formate + ATP + 5'-Phosphoribosylglycinamide <=> ADP + Orthophosphate + 5'-Phosphoribosyl-N-formylglycinamide (R06974, EC 6.3.1.21). Catalysed by phosphoribosylglycinamide formyltransferase 2: purT (LBJ_2952).
4. 5'-Phosphoribosyl-N-formylglycinamide <=> 2-(Formamido)-N1-(5'-phosphoribosyl)acetamidine. ATP + 5'-Phosphoribosyl-N-formylglycinamide + L-Glutamine + H2O <=> ADP + Orthophosphate + 2-(Formamido)-N1-(5'-phosphoribosyl)acetamidine + L-Glutamate (R04463, EC 6.3.5.3). Catalysed by phosphoribosylformylglycinamidine synthase subunit PurS: purS (LBJ_0699); phosphoribosylformylglycinamidine synthase subunit PurQ / glutaminase: LBJ_0700; phosphoribosylformylglycinamidine synthase subunit PurL: purL (LBJ_2272).
5. 2-(Formamido)-N1-(5'-phosphoribosyl)acetamidine <=> Aminoimidazole ribotide. ATP + 2-(Formamido)-N1-(5'-phosphoribosyl)acetamidine <=> ADP + Orthophosphate + Aminoimidazole ribotide (R04208, EC 6.3.3.1). Catalysed by phosphoribosylformylglycinamidine cyclo-ligase: purM (LBJ_2290).
6. Aminoimidazole ribotide <=> 5-Carboxyamino-1-(5-phospho-D-ribosyl)imidazole. ATP + Aminoimidazole ribotide + HCO3- <=> ADP + Orthophosphate + 5-Carboxyamino-1-(5-phospho-D-ribosyl)imidazole (R07404, EC 6.3.4.18). Catalysed by 5-(carboxyamino)imidazole ribonucleotide synthase: purK (LBJ_0961).
7. 5-Carboxyamino-1-(5-phospho-D-ribosyl)imidazole <=> 1-(5-Phospho-D-ribosyl)-5-amino-4-imidazolecarboxylate (R07405, EC 5.4.99.18). Catalysed by 5-(carboxyamino)imidazole ribonucleotide mutase: purE (LBJ_0962).
8. 1-(5-Phospho-D-ribosyl)-5-amino-4-imidazolecarboxylate <=> 1-(5'-Phosphoribosyl)-5-amino-4-(N-succinocarboxamide)-imidazole. ATP + 1-(5-Phospho-D-ribosyl)-5-amino-4-imidazolecarboxylate + L-Aspartate <=> ADP + Orthophosphate + 1-(5'-Phosphoribosyl)-5-amino-4-(N-succinocarboxamide)-imidazole (R04591, EC 6.3.2.6). Catalysed by phosphoribosylaminoimidazole-succinocarboxamide synthase: purC (LBJ_0698).
9. 1-(5'-Phosphoribosyl)-5-amino-4-(N-succinocarboxamide)-imidazole <=> 1-(5'-Phosphoribosyl)-5-amino-4-imidazolecarboxamide. 1-(5'-Phosphoribosyl)-5-amino-4-(N-succinocarboxamide)-imidazole <=> Fumarate + 1-(5'-Phosphoribosyl)-5-amino-4-imidazolecarboxamide (R04559, EC 4.3.2.2). Catalysed by adenylosuccinate lyase: purB (LBJ_0845).
10. 1-(5'-Phosphoribosyl)-5-amino-4-imidazolecarboxamide <=> 1-(5'-Phosphoribosyl)-5-formamido-4-imidazolecarboxamide. 10-Formyltetrahydrofolate + 1-(5'-Phosphoribosyl)-5-amino-4-imidazolecarboxamide <=> Tetrahydrofolate + 1-(5'-Phosphoribosyl)-5-formamido-4-imidazolecarboxamide (R04560, EC 2.1.2.3). Catalysed by phosphoribosylaminoimidazolecarboxamide formyltransferase / IMP cyclohydrolase: purH (LBJ_1329).
11. 1-(5'-Phosphoribosyl)-5-formamido-4-imidazolecarboxamide <=> IMP. IMP + H2O <=> 1-(5'-Phosphoribosyl)-5-formamido-4-imidazolecarboxamide (R01127, EC 3.5.4.10). Catalysed by phosphoribosylaminoimidazolecarboxamide formyltransferase / IMP cyclohydrolase: purH.

## Reaction sequence 2
1. Acetyl-CoA + Oxaloacetate <=> Citrate. Citrate + CoA <=> Acetyl-CoA + H2O + Oxaloacetate (R00351, EC 2.3.3.1). Catalysed by citrate synthase: gltA-1 (LBJ_0747), gltA-2 (LBJ_2538).
2. Citrate <=> Isocitrate. Citrate <=> cis-Aconitate + H2O (R01325, EC 4.2.1.3). Catalysed by aconitate hydratase A / 2-methylisocitrate dehydratase: acnA (LBJ_4240). Then: Isocitrate <=> cis-Aconitate + H2O (R01900, EC 4.2.1.3). Catalysed by aconitate hydratase A / 2-methylisocitrate dehydratase: acnA. Alternatively: Citrate <=> Isocitrate (R01324, EC 4.2.1.3). Catalysed by aconitate hydratase A / 2-methylisocitrate dehydratase: acnA.
3. Isocitrate <=> 2-Oxoglutarate. Isocitrate + NADP+ <=> Oxalosuccinate + NADPH + H+ (R01899, EC 1.1.1.42). Catalysed by isocitrate dehydrogenase: icdA (LBJ_0210), leuB-2 (LBJ_2800). Then: Oxalosuccinate <=> 2-Oxoglutarate + CO2 (R00268, EC 1.1.1.42). Catalysed by isocitrate dehydrogenase: icdA, leuB-2. Alternatively: Isocitrate + NADP+ <=> 2-Oxoglutarate + CO2 + NADPH + H+ (R00267, EC 1.1.1.42). Catalysed by isocitrate dehydrogenase: icdA, leuB-2.
4. 2-Oxoglutarate + Enzyme N6-(lipoyl)lysine => [Dihydrolipoyllysine-residue succinyltransferase] S-succinyldihydrolipoyllysine. 2-Oxoglutarate + Thiamin diphosphate <=> 3-Carboxy-1-hydroxypropyl-ThPP + CO2 (R00621, EC 1.2.4.2). Catalysed by 2-oxoglutarate dehydrogenase E1 component: sucA (LBJ_2123). Then: 3-Carboxy-1-hydroxypropyl-ThPP + Enzyme N6-(lipoyl)lysine <=> [Dihydrolipoyllysine-residue succinyltransferase] S-succinyldihydrolipoyllysine + Thiamin diphosphate (R03316, EC 1.2.4.2). Catalysed by 2-oxoglutarate dehydrogenase E1 component: sucA. Alternatively: 2-Oxoglutarate + Enzyme N6-(lipoyl)lysine <=> [Dihydrolipoyllysine-residue succinyltransferase] S-succinyldihydrolipoyllysine + CO2 (R01700, EC 1.2.4.2). Catalysed by 2-oxoglutarate dehydrogenase E1 component: sucA.
5. [Dihydrolipoyllysine-residue succinyltransferase] S-succinyldihydrolipoyllysine => Succinyl-CoA + Enzyme N6-(dihydrolipoyl)lysine. Succinyl-CoA + Enzyme N6-(dihydrolipoyl)lysine <=> CoA + [Dihydrolipoyllysine-residue succinyltransferase] S-succinyldihydrolipoyllysine (R02570, EC 2.3.1.61). Catalysed by 2-oxoglutarate dehydrogenase E2 component (dihydrolipoamide succinyltransferase): aceF (LBJ_2125).
6. Enzyme N6-(dihydrolipoyl)lysine <=> Enzyme N6-(lipoyl)lysine. Enzyme N6-(dihydrolipoyl)lysine + NAD+ <=> Enzyme N6-(lipoyl)lysine + NADH + H+ (R07618, EC 1.8.1.4). Catalysed by dihydrolipoyl dehydrogenase: lpdA-2 (LBJ_2037), lpdA-1 (LBJ_2124).
7. Succinyl-CoA <=> Succinate. ATP + Succinate + CoA <=> ADP + Orthophosphate + Succinyl-CoA (R00405, EC 6.2.1.5). Catalysed by succinyl-CoA synthetase alpha subunit: sucD (LBJ_2274); succinyl-CoA synthetase beta subunit: sucC (LBJ_2273).
8. Succinate <=> Fumarate. Quinone + Succinate <=> Hydroquinone + Fumarate (R02164, EC 1.3.5.1). Catalysed by succinate dehydrogenase flavoprotein subunit: sdhA (LBJ_1504); succinate dehydrogenase iron-sulfur subunit: sdhB (LBJ_1505); succinate dehydrogenase cytochrome b subunit: LBJ_1503.
9. Fumarate <=> (S)-Malate. (S)-Malate <=> Fumarate + H2O (R01082, EC 4.2.1.2). Catalysed by fumarate hydratase, class II: fumC (LBJ_0153).
10. (S)-Malate <=> Oxaloacetate. (S)-Malate + NAD+ <=> Oxaloacetate + NADH + H+ (R00342, EC 1.1.1.37). Catalysed by malate dehydrogenase: mdh (LBJ_1874).

## Reaction sequence 3
1. Pyruvate <=> (S)-2-Acetolactate. (S)-2-Acetolactate + CO2 <=> 2 Pyruvate (R00226, EC 2.2.1.6). Catalysed by acetolactate synthase I/II/III large subunit: LBJ_1076; acetolactate synthase I/III small subunit: ilvH (LBJ_1077).
2. (S)-2-Acetolactate <=> 3-Hydroxy-3-methyl-2-oxobutanoic acid (R05071, EC 1.1.1.86). Catalysed by ketol-acid reductoisomerase: ilvC (LBJ_2914).
3. 3-Hydroxy-3-methyl-2-oxobutanoic acid => (R)-2,3-Dihydroxy-3-methylbutanoate. (R)-2,3-Dihydroxy-3-methylbutanoate + NADP+ <=> 3-Hydroxy-3-methyl-2-oxobutanoic acid + NADPH + H+ (R04440, EC 1.1.1.86). Catalysed by ketol-acid reductoisomerase: ilvC.
- Alternative to steps 2-3: (S)-2-Acetolactate => (R)-2,3-Dihydroxy-3-methylbutanoate. (R)-2,3-Dihydroxy-3-methylbutanoate + NADP+ <=> (S)-2-Acetolactate + NADPH + H+ (R04439, EC 1.1.1.86). Catalysed by ketol-acid reductoisomerase: ilvC.
4. (R)-2,3-Dihydroxy-3-methylbutanoate <=> 3-Methyl-2-oxobutanoic acid. (R)-2,3-Dihydroxy-3-methylbutanoate <=> 3-Methyl-2-oxobutanoic acid + H2O (R04441, EC 4.2.1.9). Catalysed by dihydroxy-acid dehydratase: ilvD (LBJ_2063).
5. 3-Methyl-2-oxobutanoic acid <=> L-Valine. L-Valine + 2-Oxoglutarate <=> 3-Methyl-2-oxobutanoic acid + L-Glutamate (R01214, EC 2.6.1.42). Catalysed by branched-chain amino acid aminotransferase: ilvE (LBJ_0002).
6. New starting compound: 2-Oxobutanoate <=> (S)-2-Aceto-2-hydroxybutanoate. Pyruvate + 2-Oxobutanoate <=> (S)-2-Aceto-2-hydroxybutanoate + CO2 (R08648, EC 2.2.1.6). Catalysed by acetolactate synthase I/II/III large subunit: LBJ_1076; acetolactate synthase I/III small subunit: ilvH.
7. (S)-2-Aceto-2-hydroxybutanoate <=> (R)-3-Hydroxy-3-methyl-2-oxopentanoate (R05069, EC 1.1.1.86). Catalysed by ketol-acid reductoisomerase: ilvC.
8. (R)-3-Hydroxy-3-methyl-2-oxopentanoate => (R)-2,3-Dihydroxy-3-methylpentanoate. (R)-2,3-Dihydroxy-3-methylpentanoate + NADP+ <=> (R)-3-Hydroxy-3-methyl-2-oxopentanoate + NADPH + H+ (R05068, EC 1.1.1.86). Catalysed by ketol-acid reductoisomerase: ilvC.
9. (R)-2,3-Dihydroxy-3-methylpentanoate <=> (S)-3-Methyl-2-oxopentanoic acid. (R)-2,3-Dihydroxy-3-methylpentanoate <=> (S)-3-Methyl-2-oxopentanoic acid + H2O (R05070, EC 4.2.1.9). Catalysed by dihydroxy-acid dehydratase: ilvD.
10. (S)-3-Methyl-2-oxopentanoic acid <=> L-Isoleucine. L-Isoleucine + 2-Oxoglutarate <=> (S)-3-Methyl-2-oxopentanoic acid + L-Glutamate (R02199, EC 2.6.1.42). Catalysed by branched-chain amino acid aminotransferase: ilvE.

## Reaction sequence 4
1. alpha-D-Glucose <=> alpha-D-Glucose 6-phosphate. ATP + alpha-D-Glucose <=> ADP + alpha-D-Glucose 6-phosphate (R01786, EC 2.7.1.2). Catalysed by glucokinase: LBJ_2173.
2. alpha-D-Glucose 6-phosphate <=> D-Fructose 6-phosphate (R13199, EC 5.3.1.9). Catalysed by glucose-6-phosphate isomerase: pgi (LBJ_0600).
3. D-Fructose 6-phosphate <=> D-Fructose 1,6-bisphosphate. ATP + D-Fructose 6-phosphate <=> ADP + D-Fructose 1,6-bisphosphate (R00756, EC 2.7.1.11). Catalysed by 6-phosphofructokinase 1: pfkA (LBJ_4094).
4. D-Fructose 1,6-bisphosphate <=> Glycerone phosphate + D-Glyceraldehyde 3-phosphate (R01068, EC 4.1.2.13). Catalysed by fructose-bisphosphate aldolase, class I: LBJ_1098.
5. Glycerone phosphate <=> D-Glyceraldehyde 3-phosphate. D-Glyceraldehyde 3-phosphate <=> Glycerone phosphate (R01015, EC 5.3.1.1). Catalysed by triosephosphate isomerase (TIM): tpiA (LBJ_1218).
6. D-Glyceraldehyde 3-phosphate <=> 3-Phospho-D-glyceroyl phosphate. D-Glyceraldehyde 3-phosphate + Orthophosphate + NAD+ <=> 3-Phospho-D-glyceroyl phosphate + NADH + H+ (R01061, EC 1.2.1.12). Catalysed by glyceraldehyde 3-phosphate dehydrogenase (phosphorylating): gapA (LBJ_1220).
7. 3-Phospho-D-glyceroyl phosphate <=> 3-Phospho-D-glycerate. ATP + 3-Phospho-D-glycerate <=> ADP + 3-Phospho-D-glyceroyl phosphate (R01512, EC 2.7.2.3). Catalysed by phosphoglycerate kinase: pgk (LBJ_1219).
8. 3-Phospho-D-glycerate <=> 2-Phospho-D-glycerate. 2-Phospho-D-glycerate <=> 3-Phospho-D-glycerate (R01518, EC 5.4.2.12). Catalysed by 2,3-bisphosphoglycerate-independent phosphoglycerate mutase: gpmI (LBJ_2872).
9. 2-Phospho-D-glycerate <=> Phosphoenolpyruvate. 2-Phospho-D-glycerate <=> Phosphoenolpyruvate + H2O (R00658, EC 4.2.1.11). Catalysed by enolase 1/2/3: eno (LBJ_1561).
10. Phosphoenolpyruvate <=> Pyruvate. ATP + Pyruvate <=> ADP + Phosphoenolpyruvate (R00200, EC 2.7.1.40). Catalysed by pyruvate kinase: pykF (LBJ_2288), pykF (LBJ_4253).

## Reaction sequence 5
1. Cob(II)yrinate a,c diamide <=> Adenosyl cobyrinate a,c diamide. 2 ATP + 2 Cob(II)yrinate a,c diamide + [Reduced NADPH---hemoprotein reductase] <=> 2 Triphosphate + 2 Adenosyl cobyrinate a,c diamide + [Oxidized NADPH---hemoprotein reductase] (R12184, EC 2.5.1.17). Catalysed by cob(I)alamin adenosyltransferase: LBJ_1260; cob(I)alamin adenosyltransferase: cobA_cobO (LBJ_4187).
2. Adenosyl cobyrinate a,c diamide <=> Adenosyl cobyrinate hexaamide. Adenosyl cobyrinate a,c diamide + 4 L-Glutamine + 4 ATP + 4 H2O <=> Adenosyl cobyrinate hexaamide + 4 L-Glutamate + 4 Orthophosphate + 4 ADP (R05225, EC 6.3.5.10). Catalysed by adenosylcobyric acid synthase: cobQ (LBJ_4191).
3. Adenosyl cobyrinate hexaamide <=> Adenosyl cobinamide. ATP + Adenosyl cobyrinate hexaamide + (R)-1-Aminopropan-2-ol <=> ADP + Orthophosphate + Adenosyl cobinamide (R07302, EC 6.3.1.10). Catalysed by adenosylcobinamide-phosphate synthase: cobD (LBJ_4192).
4. Adenosyl cobinamide <=> Adenosyl cobinamide phosphate. Adenosyl cobinamide + ATP <=> Adenosyl cobinamide phosphate + ADP (R05221, EC 2.7.1.156). Catalysed by adenosylcobinamide kinase / adenosylcobinamide-phosphate guanylyltransferase: cobU (LBJ_4190). Alternatively: Adenosyl cobinamide + GTP <=> Adenosyl cobinamide phosphate + GDP (R06558, EC 2.7.1.156). Catalysed by adenosylcobinamide kinase / adenosylcobinamide-phosphate guanylyltransferase: cobU.
- Alternative to steps 3-4: Adenosyl cobyrinate hexaamide <=> Adenosyl cobinamide phosphate. Adenosyl cobyrinate hexaamide + D-1-Aminopropan-2-ol O-phosphate + ATP <=> Adenosyl cobinamide phosphate + ADP + Orthophosphate (R06529, EC 6.3.1.10). Catalysed by adenosylcobinamide-phosphate synthase: cobD.
5. Adenosyl cobinamide phosphate <=> Adenosine-GDP-cobinamide. Adenosyl cobinamide phosphate + GTP <=> Adenosine-GDP-cobinamide + Diphosphate (R05222, EC 2.7.7.62). Catalysed by adenosylcobinamide kinase / adenosylcobinamide-phosphate guanylyltransferase: cobU.
6. New starting compound: Dimethylbenzimidazole <=> N1-(5-Phospho-alpha-D-ribosyl)-5,6-dimethylbenzimidazole. Nicotinate D-ribonucleotide + Dimethylbenzimidazole <=> Nicotinate + N1-(5-Phospho-alpha-D-ribosyl)-5,6-dimethylbenzimidazole + H+ (R04148, EC 2.4.2.21). Catalysed by nicotinate-nucleotide--dimethylbenzimidazole phosphoribosyltransferase: cobT (LBJ_2826).
7. N1-(5-Phospho-alpha-D-ribosyl)-5,6-dimethylbenzimidazole <=> alpha-Ribazole. N1-(5-Phospho-alpha-D-ribosyl)-5,6-dimethylbenzimidazole + H2O <=> alpha-Ribazole + Orthophosphate (R04594, EC 3.1.3.73). Catalysed by alpha-ribazole phosphatase: gpmB (LBJ_2828).
8. Adenosine-GDP-cobinamide + alpha-Ribazole <=> Cobamide coenzyme. Cobamide coenzyme + GMP <=> Adenosine-GDP-cobinamide + alpha-Ribazole (R05223, EC 2.7.8.26). Catalysed by adenosylcobinamide-GDP ribazoletransferase: cobS (LBJ_2827).

## Reaction sequence 6
1. L-Aspartate <=> 4-Phospho-L-aspartate. ATP + L-Aspartate <=> ADP + 4-Phospho-L-aspartate (R00480, EC 2.7.2.4). Catalysed by aspartate kinase: lysC (LBJ_0538).
2. 4-Phospho-L-aspartate <=> L-Aspartate 4-semialdehyde. L-Aspartate 4-semialdehyde + Orthophosphate + NADP+ <=> 4-Phospho-L-aspartate + NADPH + H+ (R02291, EC 1.2.1.11). Catalysed by aspartate-semialdehyde dehydrogenase: asd (LBJ_4255).
3. L-Aspartate 4-semialdehyde <=> (2S,4S)-4-Hydroxy-2,3,4,5-tetrahydrodipicolinate. L-Aspartate 4-semialdehyde + Pyruvate <=> (2S,4S)-4-Hydroxy-2,3,4,5-tetrahydrodipicolinate + H2O (R10147, EC 4.3.3.7). Catalysed by 4-hydroxy-tetrahydrodipicolinate synthase: dapA (LBJ_0896).
4. (2S,4S)-4-Hydroxy-2,3,4,5-tetrahydrodipicolinate <=> 2,3,4,5-Tetrahydrodipicolinate. 2,3,4,5-Tetrahydrodipicolinate + NAD+ + H2O <=> (2S,4S)-4-Hydroxy-2,3,4,5-tetrahydrodipicolinate + NADH + H+ (R04198, EC 1.17.1.8). Catalysed by 4-hydroxy-tetrahydrodipicolinate reductase: dapB (LBJ_0897). Alternatively: 2,3,4,5-Tetrahydrodipicolinate + NADP+ + H2O <=> (2S,4S)-4-Hydroxy-2,3,4,5-tetrahydrodipicolinate + NADPH + H+ (R04199, EC 1.17.1.8). Catalysed by 4-hydroxy-tetrahydrodipicolinate reductase: dapB.
5. 2,3,4,5-Tetrahydrodipicolinate <=> LL-2,6-Diaminoheptanedioate. LL-2,6-Diaminoheptanedioate + 2-Oxoglutarate <=> 2,3,4,5-Tetrahydrodipicolinate + L-Glutamate + H2O (R07613, EC 2.6.1.83). Catalysed by LL-diaminopimelate aminotransferase: LBJ_0733.
6. LL-2,6-Diaminoheptanedioate <=> meso-2,6-Diaminoheptanedioate (R02735, EC 5.1.1.7). Catalysed by diaminopimelate epimerase: dapF (LBJ_0071).
7. meso-2,6-Diaminoheptanedioate <=> L-Lysine. meso-2,6-Diaminoheptanedioate <=> L-Lysine + CO2 (R00451, EC 4.1.1.20). Catalysed by diaminopimelate decarboxylase: lysA (LBJ_0281).

## Reaction sequence 7
1. Oxaloacetate <=> Phosphoenolpyruvate. ATP + Oxaloacetate <=> ADP + Phosphoenolpyruvate + CO2 (R00341, EC 4.1.1.49). Catalysed by phosphoenolpyruvate carboxykinase (ATP): pckA (LBJ_2789).
2. Phosphoenolpyruvate <=> 2-Phospho-D-glycerate. Reaction R00658 (eno), as in step 9 of reaction sequence 4.
3. 2-Phospho-D-glycerate <=> 3-Phospho-D-glycerate. Reaction R01518 (gpmI), as in step 8 of reaction sequence 4.
4. 3-Phospho-D-glycerate <=> 3-Phospho-D-glyceroyl phosphate. Reaction R01512 (pgk), as in step 7 of reaction sequence 4.
5. 3-Phospho-D-glyceroyl phosphate <=> D-Glyceraldehyde 3-phosphate. Reaction R01061 (gapA), as in step 6 of reaction sequence 4.
6. D-Glyceraldehyde 3-phosphate <=> Glycerone phosphate. Reaction R01015 (tpiA), as in step 5 of reaction sequence 4.
7. Glycerone phosphate + D-Glyceraldehyde 3-phosphate <=> D-Fructose 1,6-bisphosphate. Reaction R01068 (LBJ_1098), as in step 4 of reaction sequence 4.
8. D-Fructose 1,6-bisphosphate <=> D-Fructose 6-phosphate. D-Fructose 1,6-bisphosphate + H2O <=> D-Fructose 6-phosphate + Orthophosphate (R00762, EC 3.1.3.11). Catalysed by fructose-1,6-bisphosphatase I: fbp (LBJ_1370).

## Reaction sequence 8
1. GTP <=> Formamidopyrimidine nucleoside triphosphate. GTP + H2O <=> Formamidopyrimidine nucleoside triphosphate (R00428, EC 3.5.4.16). Catalysed by GTP cyclohydrolase IA: folE (LBJ_2937).
2. Formamidopyrimidine nucleoside triphosphate <=> 2,5-Diaminopyrimidine nucleoside triphosphate. Formamidopyrimidine nucleoside triphosphate + H2O <=> 2,5-Diaminopyrimidine nucleoside triphosphate + Formate (R05046, EC 3.5.4.16). Catalysed by GTP cyclohydrolase IA: folE.
3. 2,5-Diaminopyrimidine nucleoside triphosphate <=> 2,5-Diamino-6-(5'-triphosphoryl-3',4'-trihydroxy-2'-oxopentyl)-amino-4-oxopyrimidine (R05048, EC 3.5.4.16). Catalysed by GTP cyclohydrolase IA: folE.
4. 2,5-Diamino-6-(5'-triphosphoryl-3',4'-trihydroxy-2'-oxopentyl)-amino-4-oxopyrimidine <=> 7,8-Dihydroneopterin 3'-triphosphate. 7,8-Dihydroneopterin 3'-triphosphate + H2O <=> 2,5-Diamino-6-(5'-triphosphoryl-3',4'-trihydroxy-2'-oxopentyl)-amino-4-oxopyrimidine (R04639, EC 3.5.4.16). Catalysed by GTP cyclohydrolase IA: folE.
5. 7,8-Dihydroneopterin 3'-triphosphate <=> 6-Carboxy-5,6,7,8-tetrahydropterin. 7,8-Dihydroneopterin 3'-triphosphate + H2O <=> 6-Carboxy-5,6,7,8-tetrahydropterin + Acetaldehyde + Triphosphate (R09959, EC 4.1.2.50). Catalysed by 6-pyruvoyltetrahydropterin/6-carboxytetrahydropterin synthase: LBJ_1733, ptpS (LBJ_2715).
6. 6-Carboxy-5,6,7,8-tetrahydropterin <=> 7-Carboxy-7-carbaguanine. 6-Carboxy-5,6,7,8-tetrahydropterin <=> 7-Carboxy-7-carbaguanine + Ammonia (R10002, EC 4.3.99.3). Catalysed by 7-carboxy-7-deazaguanine synthase: LBJ_0232.
7. 7-Carboxy-7-carbaguanine <=> 7-Cyano-7-carbaguanine. 2 ATP + Ammonia + 7-Carboxy-7-carbaguanine <=> 2 AMP + 2 Diphosphate + 7-Cyano-7-carbaguanine (R09978, EC 6.3.4.20). Catalysed by 7-cyano-7-deazaguanine synthase: LBJ_2716.
8. 7-Cyano-7-carbaguanine <=> 7-Aminomethyl-7-carbaguanine. 7-Aminomethyl-7-carbaguanine + 2 NADP+ <=> 7-Cyano-7-carbaguanine + 2 NADPH + 2 H+ (R07605, EC 1.7.1.13). Catalysed by 7-cyano-7-deazaguanine reductase: LBJ_1924.

## Reaction sequence 9
1. Chorismate <=> Anthranilate. Chorismate + Ammonia <=> Anthranilate + Pyruvate + H2O (R00985, EC 4.1.3.27). Catalysed by anthranilate synthase component I: trpE (LBJ_2859); anthranilate synthase component II: trpG (LBJ_2858). Alternatively: Chorismate + L-Glutamine <=> Anthranilate + Pyruvate + L-Glutamate (R00986, EC 4.1.3.27). Catalysed by anthranilate synthase component I: trpE; anthranilate synthase component II: trpG.
2. Anthranilate <=> N-(5-Phospho-D-ribosyl)anthranilate. N-(5-Phospho-D-ribosyl)anthranilate + Diphosphate <=> Anthranilate + 5-Phospho-alpha-D-ribose 1-diphosphate (R01073, EC 2.4.2.18). Catalysed by anthranilate phosphoribosyltransferase: trpD (LBJ_2157).
3. N-(5-Phospho-D-ribosyl)anthranilate <=> 1-(2-Carboxyphenylamino)-1-deoxy-D-ribulose 5-phosphate (R03509, EC 5.3.1.24). Catalysed by phosphoribosylanthranilate isomerase: trpF (LBJ_1866).
4. 1-(2-Carboxyphenylamino)-1-deoxy-D-ribulose 5-phosphate <=> Indoleglycerol phosphate. 1-(2-Carboxyphenylamino)-1-deoxy-D-ribulose 5-phosphate <=> Indoleglycerol phosphate + CO2 + H2O (R03508, EC 4.1.1.48). Catalysed by indole-3-glycerol phosphate synthase: trpC (LBJ_0791).
5. Indoleglycerol phosphate <=> L-Tryptophan. L-Serine + Indoleglycerol phosphate <=> L-Tryptophan + D-Glyceraldehyde 3-phosphate + H2O (R02722, EC 4.2.1.20). Catalysed by tryptophan synthase alpha chain: trpA (LBJ_0914); tryptophan synthase beta chain: trpB (LBJ_0913).

## Reaction sequence 10
1. L-Aspartate <=> 4-Phospho-L-aspartate. Reaction R00480 (lysC), as in step 1 of reaction sequence 6.
2. 4-Phospho-L-aspartate <=> L-Aspartate 4-semialdehyde. Reaction R02291 (asd), as in step 2 of reaction sequence 6.
3. L-Aspartate 4-semialdehyde <=> L-Homoserine. L-Homoserine + NAD+ <=> L-Aspartate 4-semialdehyde + NADH + H+ (R01773, EC 1.1.1.3). Catalysed by homoserine dehydrogenase: thrA (LBJ_2852). Alternatively: L-Homoserine + NADP+ <=> L-Aspartate 4-semialdehyde + NADPH + H+ (R01775, EC 1.1.1.3). Catalysed by homoserine dehydrogenase: thrA.
4. L-Homoserine <=> O-Phospho-L-homoserine. ATP + L-Homoserine <=> ADP + O-Phospho-L-homoserine (R01771, EC 2.7.1.39). Catalysed by homoserine kinase: thrB (LBJ_1878).
5. O-Phospho-L-homoserine <=> L-Threonine. O-Phospho-L-homoserine + H2O <=> L-Threonine + Orthophosphate (R01466, EC 4.2.3.1). Catalysed by threonine synthase: thrC (LBJ_2549).

## Reaction sequence 11
1. L-Glutamate <=> N-Acetyl-L-glutamate. Acetyl-CoA + L-Glutamate <=> CoA + N-Acetyl-L-glutamate (R00259, EC 2.3.1.1). Catalysed by glutamate N-acetyltransferase / amino-acid N-acetyltransferase: argJ (LBJ_0184); bifunctional N-acetylglutamate synthase/kinase: LBJ_1017.
2. N-Acetyl-L-glutamate <=> N-Acetyl-L-glutamate 5-phosphate. ATP + N-Acetyl-L-glutamate <=> ADP + N-Acetyl-L-glutamate 5-phosphate (R02649, EC 2.7.2.8). Catalysed by acetylglutamate kinase: argB (LBJ_4096); bifunctional N-acetylglutamate synthase/kinase: LBJ_1017.
3. N-Acetyl-L-glutamate 5-phosphate <=> N-Acetyl-L-glutamate 5-semialdehyde. N-Acetyl-L-glutamate 5-semialdehyde + Orthophosphate + NADP+ <=> N-Acetyl-L-glutamate 5-phosphate + NADPH + H+ (R03443, EC 1.2.1.38). Catalysed by N-acetyl-gamma-glutamyl-phosphate reductase: argC (LBJ_1343).
4. N-Acetyl-L-glutamate 5-semialdehyde <=> N-Acetylornithine. N-Acetylornithine + 2-Oxoglutarate <=> N-Acetyl-L-glutamate 5-semialdehyde + L-Glutamate (R02283, EC 2.6.1.11). Catalysed by acetylornithine/N-succinyldiaminopimelate aminotransferase: argD (LBJ_1862).
5. N-Acetylornithine <=> L-Ornithine. N-Acetylornithine + L-Glutamate <=> L-Ornithine + N-Acetyl-L-glutamate (R02282, EC 2.3.1.35). Catalysed by glutamate N-acetyltransferase / amino-acid N-acetyltransferase: argJ.

## Reaction sequence 12
1. IMP <=> Xanthosine 5'-phosphate. IMP + NAD+ + H2O <=> Xanthosine 5'-phosphate + NADH + H+ (R01130, EC 1.1.1.205). Catalysed by IMP dehydrogenase: imdH (LBJ_1530).
2. Xanthosine 5'-phosphate <=> GMP. ATP + Xanthosine 5'-phosphate + Ammonia <=> AMP + Diphosphate + GMP (R01230, EC 6.3.5.2). Catalysed by GMP synthase (glutamine-hydrolysing): guaA-2 (LBJ_1923). Alternatively: ATP + Xanthosine 5'-phosphate + L-Glutamine + H2O <=> AMP + Diphosphate + GMP + L-Glutamate (R01231, EC 6.3.5.2). Catalysed by GMP synthase (glutamine-hydrolysing): guaA-2.
3. GMP <=> GDP. ATP + GMP <=> ADP + GDP (R00332, EC 2.7.4.8). Catalysed by guanylate kinase: gmk (LBJ_1615).
4. GDP <=> GTP. ATP + GDP <=> ADP + GTP (R00330, EC 2.7.4.6). Catalysed by nucleoside-diphosphate kinase: ndk (LBJ_2883).

## Reaction sequence 13
1. UMP <=> UDP. ATP + UMP <=> ADP + UDP (R00158, EC 2.7.4.22). Catalysed by uridylate kinase: pyrH (LBJ_0906).
2. UDP <=> UTP. ATP + UDP <=> ADP + UTP (R00156, EC 2.7.4.6). Catalysed by nucleoside-diphosphate kinase: ndk.
3. UTP <=> CTP. ATP + UTP + Ammonia <=> ADP + Orthophosphate + CTP (R00571, EC 6.3.4.2). Catalysed by CTP synthase: pyrG (LBJ_1451). Alternatively: ATP + UTP + L-Glutamine + H2O <=> ADP + Orthophosphate + CTP + L-Glutamate (R00573, EC 6.3.4.2). Catalysed by CTP synthase: pyrG.
4. CTP <=> CDP. ATP + CDP <=> ADP + CTP (R00570, EC 2.7.4.6). Catalysed by nucleoside-diphosphate kinase: ndk.

## Reaction sequence 14
1. L-Aspartate <=> Iminoaspartate. L-Aspartate + Oxygen <=> Iminoaspartate + Hydrogen peroxide (R00481, EC 1.4.3.16). Catalysed by L-aspartate oxidase: nadB (LBJ_1708).
2. Iminoaspartate <=> Quinolinate. Quinolinate + 2 H2O + Orthophosphate <=> Iminoaspartate + Glycerone phosphate (R04292, EC 2.5.1.72). Catalysed by quinolinate synthase: nadA (LBJ_0321).
3. Quinolinate <=> Nicotinate D-ribonucleotide. Nicotinate D-ribonucleotide + Diphosphate + CO2 <=> Quinolinate + 5-Phospho-alpha-D-ribose 1-diphosphate (R03348, EC 2.4.2.19). Catalysed by nicotinate-nucleotide pyrophosphorylase (carboxylating): nadC (LBJ_0841).
4. Nicotinate D-ribonucleotide <=> Deamino-NAD+. ATP + Nicotinate D-ribonucleotide <=> Diphosphate + Deamino-NAD+ (R03005, EC 2.7.7.18). Catalysed by nicotinate-nucleotide adenylyltransferase: nadD (LBJ_2489).
5. Deamino-NAD+ <=> NAD+. ATP + Deamino-NAD+ + L-Glutamine + H2O <=> AMP + Diphosphate + NAD+ + L-Glutamate (R00257, EC 6.3.5.1). Catalysed by NAD+ synthase (glutamine-hydrolysing): nadE (LBJ_2102).

## Reaction sequence 15
1. D-Fructose 6-phosphate + D-Glyceraldehyde 3-phosphate <=> D-Erythrose 4-phosphate + D-Xylulose 5-phosphate (R01067, EC 2.2.1.1). Catalysed by transketolase: tktC (LBJ_1644), tktN (LBJ_2615).
2. D-Erythrose 4-phosphate + D-Fructose 6-phosphate <=> Sedoheptulose 7-phosphate + D-Glyceraldehyde 3-phosphate. Sedoheptulose 7-phosphate + D-Glyceraldehyde 3-phosphate <=> D-Erythrose 4-phosphate + D-Fructose 6-phosphate (R08575, EC 2.2.1.2). Catalysed by transaldolase: mipB (LBJ_1326).
3. Sedoheptulose 7-phosphate + D-Glyceraldehyde 3-phosphate <=> D-Ribose 5-phosphate + D-Xylulose 5-phosphate (R01641, EC 2.2.1.1). Catalysed by transketolase: tktC, tktN.
4. D-Xylulose 5-phosphate <=> D-Ribulose 5-phosphate. D-Ribulose 5-phosphate <=> D-Xylulose 5-phosphate (R01529, EC 5.1.3.1). Catalysed by ribulose-phosphate 3-epimerase: rpe (LBJ_1437).
5. D-Ribulose 5-phosphate <=> D-Ribose 5-phosphate. D-Ribose 5-phosphate <=> D-Ribulose 5-phosphate (R01056, EC 5.3.1.6). Catalysed by ribose 5-phosphate isomerase B: rpiB (LBJ_2755).

## Reaction sequence 16
1. Pimeloyl-[acyl-carrier protein] <=> 8-Amino-7-oxononanoate. Pimeloyl-[acyl-carrier protein] + L-Alanine <=> 8-Amino-7-oxononanoate + Acyl-carrier protein + CO2 (R10124, EC 2.3.1.47). Catalysed by 8-amino-7-oxononanoate synthase: bioF (LBJ_1873).
2. New starting compound: Pimeloyl-CoA <=> 8-Amino-7-oxononanoate. Pimeloyl-CoA + L-Alanine <=> 8-Amino-7-oxononanoate + CoA + CO2 (R03210, EC 2.3.1.47). Catalysed by 8-amino-7-oxononanoate synthase: bioF.

Name of this pathway: Metabolic pathways - Leptospira borgpetersenii JB197
KEGG pathway lbj01100
Class: Pathway map
